Lactobacillus concavus DSM 17758 (Tjmoutinho/Lactobacillus): Propanoate metabolism
Organism: Lapidilactobacillus concavus DSM 17758
5 reactions and 6 genes.
The model file names no subsystems; reactions are grouped by the subsystem or pathway that their identifiers have in BiGG, VMH, KEGG or MetaCyc, so a group may be only a fragment of its pathway.

1. 3-oxopropanoate:NADP+ oxidoreductase (CoA-malonylating), EC 1.2.1.-, 1.2.1.18, 1.2.1.75
   NADP + CoA + 3-Oxopropanoate ⇌ NADPH + H+ + Malonyl-CoA  (cytosol)
   Genes: 1423735_._3_._peg_._783

2. ATP:propanoate phosphotransferase, EC 2.7.2.1, 2.7.2.15
   ATP + Propionate ⇌ ADP + Propionyl phosphate  (cytosol)
   Genes: 1423735_._3_._peg_._699 or 1423735_._3_._peg_._983

3. propanoyl-CoA:phosphate propanoyltransferase, EC 2.3.1.-, 2.3.1.222, 2.3.1.8
   Phosphate + Propionyl-CoA ⇌ CoA + Propionyl phosphate  (cytosol)
   Genes: 1423735_._3_._peg_._1190

4. 2-Hydroxybutyrate:NAD+ oxidoreductase, EC 1.1.1.27
   NAD + 2-Hydroxybutyrate ⇌ NADH + H+ + 2-Oxobutyrate  (cytosol)
   Genes: 1423735_._3_._peg_._418

5. propanoyl-CoA:formate C-propanoyltransferase, EC 2.3.1.-, 2.3.1.54
   CoA + 2-Oxobutyrate ⇌ Formate + Propionyl-CoA  (cytosol)
   Genes: 1423735_._3_._peg_._1291

Genes: 1423735_._3_._peg_._1291, 1423735_._3_._peg_._783, 1423735_._3_._peg_._1190, 1423735_._3_._peg_._699, 1423735_._3_._peg_._983, 1423735_._3_._peg_._418